D-Amino acid metabolism - Brucella canis SVA13
KEGG pathway bcas00470
Organism: Brucella canis SVA13 (Prokaryotes > Bacteria > Alphaproteobacteria > Brucella)
Genes are placed on KEGG's reference pathway by orthology. The organism may not use every step.
Class: Metabolism > Metabolism of other amino acids

Hydroxyproline degradation, trans-4-hydroxy-L-proline => 2-oxoglutarate (module M00948, partly present)
(1) Hydroxyproline <=> cis-4-Hydroxy-D-proline (R03296, EC 5.1.1.8). Catalysed by 4-hydroxyproline epimerase: DA85_08590.
(2) cis-4-Hydroxy-D-proline => 1-Pyrroline-4-hydroxy-2-carboxylate. Reaction R11428. No gene is listed for this step.
(3) 1-Pyrroline-4-hydroxy-2-carboxylate => 2,5-Dioxopentanoate. 1-Pyrroline-4-hydroxy-2-carboxylate + H2O <=> 2,5-Dioxopentanoate + Ammonia (R02280, EC 3.5.4.22). Catalysed by 1-pyrroline-4-hydroxy-2-carboxylate deaminase: DA85_11650.
(4) 2,5-Dioxopentanoate => 2-Oxoglutarate. Reaction R00264. No gene is listed for this step.

Further reactions
  D-Ornithine <=> 5-Amino-2-oxopentanoic acid. D-Ornithine + 2-Oxo acid <=> 5-Amino-2-oxopentanoic acid + D-Amino acid (R02459, EC 2.6.1.21). Catalysed by D-alanine transaminase: DA85_14955.
  D-Arginine <=> 5-Guanidino-2-oxopentanoate. D-Arginine + 2-Oxo acid <=> 5-Guanidino-2-oxopentanoate + D-Amino acid (R02924, EC 2.6.1.21). Catalysed by D-alanine transaminase: DA85_14955.
  L-Alanine <=> D-Alanine (R00401, EC 5.1.1.1). Catalysed by alanine racemase: DA85_14890.
  D-Alanine <=> Pyruvate. D-Alanine + 2-Oxoglutarate <=> Pyruvate + D-Glutamate (R01148, EC 2.6.1.21). Catalysed by D-alanine transaminase: DA85_14955.
  D-Alanine => D-Alanyl-D-alanine. ATP + 2 D-Alanine <=> ADP + Orthophosphate + D-Alanyl-D-alanine (R01150, EC 6.3.2.4). Catalysed by D-alanine-D-alanine ligase: DA85_06090, DA85_06840.
  D-Alanine <=> Pyruvate. D-Amino acid + Pyruvate <=> 2-Oxo acid + D-Alanine (R01344, EC 2.6.1.21). Catalysed by D-alanine transaminase: DA85_14955.
  D-Glutamine => D-Glutamate. D-Glutamine + H2O <=> D-Glutamate + Ammonia (R01579, EC 3.5.1.2). Catalysed by glutaminase: DA85_12110; phosphoribosylformylglycinamidine synthase subunit PurQ / glutaminase: DA85_04000.
  D-Glutamate => UDP-N-acetylmuramoyl-L-alanyl-D-glutamate. ATP + UDP-N-acetylmuramoyl-L-alanine + D-Glutamate <=> ADP + Orthophosphate + UDP-N-acetylmuramoyl-L-alanyl-D-glutamate (R02783, EC 6.3.2.9). Catalysed by UDP-N-acetylmuramoylalanine--D-glutamate ligase: murD (DA85_06865).
  N-Acetyl-D-glutamate <=> N-Acetyl-L-glutamate (R13097, EC 5.1.1.25). Catalysed by L-Ala-D/L-Glu epimerase / N-acetyl-D-glutamate racemase: DA85_04855.
  L-Glutamate <=> D-Glutamate (R00260, EC 5.1.1.3). Catalysed by glutamate racemase: DA85_05715.
  D-Phenylalanine => Phenylpyruvate. D-Phenylalanine + H2O + Quinone <=> Phenylpyruvate + Ammonia + Hydroquinone (R01374, EC 1.4.5.1). Catalysed by D-amino-acid dehydrogenase: DA85_14895.
  D-Phenylalanine <=> Phenylpyruvate. D-Phenylalanine + 2-Oxoglutarate <=> Phenylpyruvate + D-Glutamate (R01582, EC 2.6.1.21). Catalysed by D-alanine transaminase: DA85_14955.
  LL-2,6-Diaminoheptanedioate <=> meso-2,6-Diaminoheptanedioate (R02735, EC 5.1.1.7). Catalysed by diaminopimelate epimerase: DA85_09265.
  meso-2,6-Diaminoheptanedioate => L-Lysine. meso-2,6-Diaminoheptanedioate <=> L-Lysine + CO2 (R00451, EC 4.1.1.20). Catalysed by diaminopimelate decarboxylase: DA85_09525.
  D-Lysine => 6-Amino-2-oxohexanoate. D-Lysine + 2-Oxo acid <=> 6-Amino-2-oxohexanoate + D-Amino acid (R02851, EC 2.6.1.21). Catalysed by D-alanine transaminase: DA85_14955.
